Cardiolipin Biosynthesis CL(i-12:0/i-15:0/i-17:0/a-17:0) (SMP0052233, PW053141)

Organism: Homo sapiens
Category: Disease

Steps:
1. NADH + Dihydroxyacetone phosphate + Hydrogen Ion => NAD + Glycerol 3-phosphate; catalysed by Glycerol-3-phosphate dehydrogenase [NAD(+)], cytoplasmic (GPD1)
2. Isododecanoyl-CoA + Glycerol 3-phosphate => Coenzyme A + LPA(i-12:0/0:0); catalysed by Glycerol-3-phosphate acyltransferase 1, mitochondrial (GPAM)
3. LPA(i-12:0/0:0) + Isopentadecanoyl-CoA => Coenzyme A + PA(i-12:0/i-15:0); catalysed by 1-acyl-sn-glycerol-3-phosphate acyltransferase epsilon (AGPAT5)
4. Cytidine triphosphate + PA(i-12:0/i-15:0) => Pyrophosphate + CDP-DG(i-12:0/i-15:0); catalysed by Phosphatidate cytidylyltransferase 2 (CDS2); EC 2.7.7.41
5. Glycerol 3-phosphate + CDP-DG(i-12:0/i-15:0) => PGP(i-12:0/i-15:0) + Cytidine monophosphate; catalysed by CDP-diacylglycerol--glycerol-3-phosphate 3-phosphatidyltransferase, mitochondrial (PGS1); EC 2.7.8.5
6. PGP(i-12:0/i-15:0) + Water => PG(i-12:0/i-15:0) + Phosphate; catalysed by Phosphatidylglycerophosphatase and protein-tyrosine phosphatase 1 (PTPMT1)
7. PG(i-12:0/i-15:0) + CDP-DG(i-17:0/a-17:0) => Cytidine monophosphate + CL(i-12:0/i-15:0/i-17:0/a-17:0); catalysed by Cardiolipin synthase (CRLS1)

Linked pathways:
Glycolysis via Dihydroxyacetone phosphate

Proteins:
Phosphatidate cytidylyltransferase 2 (CDS2, O95674); Cardiolipin synthase (CRLS1, Q9UJA2); CDP-diacylglycerol--glycerol-3-phosphate 3-phosphatidyltransferase, mitochondrial (PGS1, Q32NB8); Glycerol-3-phosphate acyltransferase 1, mitochondrial (GPAM, Q9HCL2); Glycerol-3-phosphate dehydrogenase [NAD(+)], cytoplasmic (GPD1, P21695); Phosphatidylglycerophosphatase and protein-tyrosine phosphatase 1 (PTPMT1, Q8WUK0); 1-acyl-sn-glycerol-3-phosphate acyltransferase epsilon (AGPAT5, Q9NUQ2)

Metabolites:
CDP-DG(i-12:0/i-15:0); CDP-DG(i-17:0/a-17:0); CL(i-12:0/i-15:0/i-17:0/a-17:0); Coenzyme A; Cytidine monophosphate; Cytidine triphosphate; Dihydroxyacetone phosphate; Glycerol 3-phosphate; Hydrogen Ion; Isododecanoyl-CoA; Isopentadecanoyl-CoA; LPA(i-12:0/0:0); NAD; NADH; PA(i-12:0/i-15:0); PG(i-12:0/i-15:0); PGP(i-12:0/i-15:0); Phosphate; Pyrophosphate; Water

Description:
Cardiolipin (CL) is an important component of the inner mitochondrial membrane where it constitutes about 20% of the total lipid composition. It is essential for the optimal function of numerous enzymes that are involved in mitochondrial energy metabolism. (Wikipedia) Cardiolipin biosynthesis occurs mainly in the mitochondria, but there also exists an alternative synthesis route for CDP-diacylglycerol that takes place in the endoplasmic reticulum. This second route may supplement this pathway. All membrane-localized enzymes are coloured dark green in the image. First, dihydroxyacetone phosphate (or glycerone phosphate) from glycolysis is used by the cytosolic enzyme glycerol-3-phosphate dehydrogenase [NAD(+)] to synthesize sn-glycerol 3-phosphate. Second, the mitochondrial outer membrane enzyme glycerol-3-phosphate acyltransferase esterifies an acyl-group to the sn-1 position of sn-glycerol 3-phosphate to form 1-acyl-sn-glycerol 3-phosphate (lysophosphatidic acid or LPA). Third, the enzyme 1-acyl-sn-glycerol-3-phosphate acyltransferase converts LPA into phosphatidic acid (PA or 1,2-diacyl-sn-glycerol 3-phosphate) by esterifying an acyl-group to the sn-2 position of the glycerol backbone. PA is then transferred to the inner mitochondrial membrane to continue cardiolipin synthesis. Fourth, magnesium-dependent phosphatidate cytidylyltransferase catalyzes the conversion of PA into CDP-diacylglycerol. Fifth, CDP-diacylglycerol--glycerol-3-phosphate 3-phosphatidyltransferase synthesizes phosphatidylglycerophosphate (PGP). Sixth, phosphatidylglycerophosphatase and protein-tyrosine phosphatase dephosphorylates PGP to form phosphatidylglycerol (PG). Last, cardiolipin synthase catalyzes the synthesis of cardiolipin by transferring a phosphatidyl group from a second CDP-diacylglycerol to PG. It requires a divalent metal cation cofactor. Newly synthesized cardiolipins undergo remodeling, a process carried out by the enzyme tafazzin. A mutated tafazzin gene disrupts this post-synthetic remodeling and causes Barth syndrome (BTHS), an X-linked human disease (PMID: 16973164). BTHS patients seem to lack acyl specificity and consequently, many potential cardiolipin species can exist (PMID: 16226238).

References:
PMID 16678169, PMID 21173190, PMID 22409430, PMID 18238778, PMID 16460752, PMID 24549054, PMID 7772607, PMID 14702039, PMID 17974005